# Biosynthesis of secondary metabolites - Podarcis muralis (common wall lizard) (part 2 of 3)
KEGG pathway pmua01110
Organism: Podarcis muralis (common wall lizard) (Eukaryotes > Animals > Reptiles > Squamata)
Projected from a reference pathway through KEGG orthologs, so not all of it need apply to this organism.

Further reactions:
  Pyruvate <=> Phosphoenolpyruvate. ATP + Pyruvate <=> ADP + Phosphoenolpyruvate (R00200, EC 2.7.1.40). Catalysed by pyruvate kinase: PKM (114584947); pyruvate kinase isozymes R/L: PKLR (114586554).
  Pyruvate <=> Acetyl-CoA. Pyruvate + CoA + NAD+ <=> Acetyl-CoA + CO2 + NADH + H+ (R00209, EC 1.2.1.104). Catalysed by pyruvate dehydrogenase E1 component subunit alpha: PDHA1 (114596242); pyruvate dehydrogenase E1 component subunit beta: PDHB (114591891); dihydrolipoyl dehydrogenase: DLD; pyruvate dehydrogenase E2 component (dihydrolipoyllysine-residue acetyltransferase): DLAT (114585323).
  Oxaloacetate <=> Phosphoenolpyruvate. GTP + Oxaloacetate <=> GDP + Phosphoenolpyruvate + CO2 (R00431, EC 4.1.1.32). Catalysed by phosphoenolpyruvate carboxykinase (GTP): PCK2 (114582644), PCK1 (114599675).
  Oxaloacetate <=> Phosphoenolpyruvate. ITP + Oxaloacetate <=> IDP + Phosphoenolpyruvate + CO2 (R00726, EC 4.1.1.32). Catalysed by phosphoenolpyruvate carboxykinase (GTP): PCK2, PCK1.
  Sinapyl alcohol <=> Syringyl lignin (R03919, EC 1.11.1.7). Catalysed by peroxiredoxin 6: PRDX6 (114598534).
  3,4-Dihydroxy-L-phenylalanine <=> Dopamine. 3,4-Dihydroxy-L-phenylalanine <=> Dopamine + CO2 (R02080, EC 4.1.1.28). Catalysed by aromatic-L-amino-acid/L-tryptophan decarboxylase: DDC.
  Dopamine <=> 3,4-Dihydroxyphenylacetaldehyde. Dopamine + H2O + Oxygen <=> 3,4-Dihydroxyphenylacetaldehyde + Ammonia + Hydrogen peroxide (R04300, EC 1.4.3.21, 1.4.3.4). Catalysed by monoamine oxidase: MAOB (114596152), 114596153; primary-amine oxidase: 114581941, AOC2 (114582167), 114598145.
  L-Tyrosine <=> 3-(4-Hydroxyphenyl)pyruvate. L-Tyrosine + H2O + Oxygen <=> 3-(4-Hydroxyphenyl)pyruvate + Ammonia + Hydrogen peroxide (R00729, EC 1.4.3.2). Catalysed by L-amino-acid oxidase: 114588443, 114588610, 114588621, 114590937.
  L-Tyrosine <=> 3,4-Dihydroxy-L-phenylalanine. L-Tyrosine + Oxygen <=> 3,4-Dihydroxy-L-phenylalanine + H2O (R00731, EC 1.14.18.1). Catalysed by tyrosinase: TYR (114595291).
  L-Tyrosine <=> 3-(4-Hydroxyphenyl)pyruvate. L-Tyrosine + 2-Oxoglutarate <=> 3-(4-Hydroxyphenyl)pyruvate + L-Glutamate (R00734, EC 2.6.1.1, 2.6.1.5). Catalysed by tyrosine aminotransferase: TAT; aspartate aminotransferase, cytoplasmic: 114585883, GOT1L1, GOT1; aspartate aminotransferase, mitochondrial: GOT2.
  L-Tyrosine <=> Tyramine. L-Tyrosine <=> Tyramine + CO2 (R00736, EC 4.1.1.28). Catalysed by aromatic-L-amino-acid/L-tryptophan decarboxylase: DDC.
  Tyramine <=> Dopamine. Tyramine + Oxygen + NADH + H+ <=> Dopamine + NAD+ + H2O (R02383, EC 1.14.18.1). Catalysed by tyrosinase: TYR.
  L-Tyrosine <=> 3,4-Dihydroxy-L-phenylalanine. L-Tyrosine + Tetrahydrobiopterin + Oxygen <=> 3,4-Dihydroxy-L-phenylalanine + 4a-Hydroxytetrahydrobiopterin (R07212, EC 1.14.16.2). Catalysed by tyrosine 3-monooxygenase: TH (114599115), 114605512.
  Coniferyl alcohol <=> Guaiacyl lignin (R02596, EC 1.11.1.7). Catalysed by peroxiredoxin 6: PRDX6.
  4-Coumaryl alcohol <=> p-Hydroxyphenyl lignin (R04007, EC 1.11.1.7). Catalysed by peroxiredoxin 6: PRDX6.
  Dimethylallyl diphosphate <=> tRNA containing 6-isopentenyladenosine. Dimethylallyl diphosphate + tRNA adenine <=> Diphosphate + tRNA containing 6-isopentenyladenosine (R01122, EC 2.5.1.75). Catalysed by tRNA dimethylallyltransferase: TRIT1 (114601679).
  Menaquinone <=> Menaquinol. Menaquinone + H+ + NADH <=> Menaquinol + NAD+ (R02964, EC 1.6.5.2). Catalysed by NAD(P)H dehydrogenase (quinone): NQO1 (114602058).
  Menaquinol <=> 2,3-Epoxymenaquinone. 2,3-Epoxymenaquinone + Gla protein + H2O <=> Menaquinol + Gla protein precursor + CO2 + Oxygen (R09991, EC 4.1.1.90). Catalysed by vitamin K-dependent gamma-carboxylase: GGCX (114602665).
  Menaquinone <=> 2,3-Epoxymenaquinone. 2,3-Epoxymenaquinone + Dithiothreitol <=> Menaquinone + Oxidized dithiothreitol + H2O (R09992, EC 1.17.4.4). Catalysed by vitamin-K-epoxide reductase (warfarin-sensitive): VKORC1 (114582862), 114582863, VKORC1L1 (114585928).
  Phylloquinol <=> Phylloquinone. Phylloquinone + NADH + H+ <=> Phylloquinol + NAD+ (R03816, EC 1.6.5.2). Catalysed by NAD(P)H dehydrogenase (quinone): NQO1.
  Phylloquinone <=> Vitamin K1 epoxide. Phylloquinone + Oxidized dithiothreitol + H2O <=> Vitamin K1 epoxide + Dithiothreitol (R03511, EC 1.17.4.4). Catalysed by vitamin-K-epoxide reductase (warfarin-sensitive): VKORC1, 114582863, VKORC1L1.
  Phylloquinol <=> Vitamin K1 epoxide. Gla protein + Vitamin K1 epoxide + H2O <=> Gla protein precursor + Phylloquinol + CO2 + Oxygen (R05144, EC 4.1.1.90). Catalysed by vitamin K-dependent gamma-carboxylase: GGCX.
  L-Histidine <=> Histamine. L-Histidine <=> Histamine + CO2 (R01167, EC 4.1.1.22). Catalysed by histidine decarboxylase: HDC (114584406).
  2-Oxoglutarate <=> Succinyl-CoA. 2-Oxoglutarate + CoA + NAD+ <=> Succinyl-CoA + CO2 + NADH + H+ (R08549, EC 1.2.1.105). Catalysed by 2-oxoglutarate dehydrogenase E1 component: OGDH (114585658), OGDHL (114597120); dihydrolipoyl dehydrogenase: DLD; 2-oxoglutarate dehydrogenase E2 component (dihydrolipoamide succinyltransferase): DLST (114591916).
  L-Glutamate <=> L-Glutamyl 5-phosphate. ATP + L-Glutamate <=> ADP + L-Glutamyl 5-phosphate (R00239, EC 2.7.2.11). Catalysed by delta-1-pyrroline-5-carboxylate synthetase: ALDH18A1 (114597621).
  Uroporphyrinogen I <=> Coproporphyrinogen I. Uroporphyrinogen I <=> Coproporphyrinogen I + 4 CO2 (R04972, EC 4.1.1.37). Catalysed by uroporphyrinogen decarboxylase: UROD.
  Coproporphyrinogen III <=> Coproporphyrin III. Coproporphyrinogen III + 3 Oxygen <=> Coproporphyrin III + 3 Hydrogen peroxide (R04178, EC 1.3.3.15). Catalysed by protoporphyrinogen/coproporphyrinogen III oxidase: PPOX.
  Heme <=> Biliverdin. Heme + 3 [Reduced NADPH---hemoprotein reductase] + 3 Oxygen <=> Biliverdin + CO + Fe2+ + 3 [Oxidized NADPH---hemoprotein reductase] + 3 H2O (R00311, EC 1.14.14.18). Catalysed by heme oxygenase 1: HMOX1 (114605138); heme oxygenase 2: HMOX2 (114584030).
  Heme <=> Heme O. Heme + H2O + trans,trans-Farnesyl diphosphate <=> Heme O + Diphosphate (R07411, EC 2.5.1.141). Catalysed by heme o synthase: COX10 (114590715).
  Heme O <=> Heme A. Heme O + H2O + 2 Acceptor <=> Heme A + 2 Reduced acceptor (R07412, EC 1.17.99.9). Catalysed by heme a synthase: COX15 (114597616).
  3-Phospho-D-glycerate <=> 3-Phospho-D-glyceroyl phosphate. ATP + 3-Phospho-D-glycerate <=> ADP + 3-Phospho-D-glyceroyl phosphate (R01512, EC 2.7.2.3). Catalysed by phosphoglycerate kinase: PGK1 (114588979).
  3-Phospho-D-glycerate <=> 3-Phosphonooxypyruvate. 3-Phospho-D-glycerate + NAD+ <=> 3-Phosphonooxypyruvate + NADH + H+ (R01513, EC 1.1.1.95). Catalysed by D-3-phosphoglycerate dehydrogenase / 2-oxoglutarate reductase: PHGDH (114598480).
  L-Serine <=> Pyruvate. L-Serine <=> Pyruvate + Ammonia (R00220, EC 4.3.1.17, 4.3.1.19). Catalysed by threonine dehydratase: 114597077; L-serine/L-threonine ammonia-lyase: 114587153, 114587154.
  L-Serine <=> O-Phospho-L-serine. O-Phospho-L-serine + H2O <=> L-Serine + Orthophosphate (R00582, EC 3.1.3.3). Catalysed by phosphoserine phosphatase: PSPH (114585915).
  O-Phospho-L-serine <=> 3-Phosphonooxypyruvate. O-Phospho-L-serine + 2-Oxoglutarate <=> 3-Phosphonooxypyruvate + L-Glutamate (R04173, EC 2.6.1.52). Catalysed by phosphoserine aminotransferase: PSAT1 (114606402).
  L-Serine <=> L-Cysteine. L-Serine + Hydrogen sulfide <=> L-Cysteine + H2O (R00891, EC 4.2.1.22). Catalysed by cystathionine beta-synthase: 114596125, CBS (114596126).
  L-Serine <=> L-Cystathionine. L-Serine + L-Homocysteine <=> L-Cystathionine + H2O (R01290, EC 4.2.1.22). Catalysed by cystathionine beta-synthase: 114596125, CBS.
  L-Cystathionine <=> L-Cysteine. L-Cystathionine + H2O <=> L-Cysteine + Ammonia + 2-Oxobutanoate (R01001, EC 4.4.1.1). Catalysed by cystathionine gamma-lyase: CTH (114598858).
  L-Cystathionine <=> L-Homocysteine. L-Cystathionine + H2O <=> L-Homocysteine + Ammonia + Pyruvate (R01286, EC 4.4.1.13). Catalysed by kynurenine---oxoglutarate transaminase / cysteine-S-conjugate beta-lyase / glutamine---phenylpyruvate transaminase: KYAT1 (114589595), KYAT3 (114598781).
  L-Homocysteine <=> L-Methionine. 5-Methyltetrahydrofolate + L-Homocysteine <=> Tetrahydrofolate + L-Methionine (R00946, EC 2.1.1.13). Catalysed by 5-methyltetrahydrofolate--homocysteine methyltransferase: MTR (114594426).
  2-Oxo-5-methylthiopentanoic acid <=> Homomethionine. 2-Oxo-5-methylthiopentanoic acid + L-Amino acid <=> Homomethionine + 2-Oxo acid (R08622, EC 2.6.1.-). Catalysed by branched-chain amino acid aminotransferase: BCAT2, BCAT1.
  L-Homocysteine <=> L-Methionine. Betaine + L-Homocysteine <=> N,N-Dimethylglycine + L-Methionine (R02821, EC 2.1.1.5). Catalysed by betaine-homocysteine S-methyltransferase: 114606168.
  D-Glycerate <=> 2-Phospho-D-glycerate. D-Glycerate + ATP <=> 2-Phospho-D-glycerate + ADP (R08572, EC 2.7.1.165). Catalysed by glycerate 2-kinase: GLYCTK (114591573).
  2-Phospho-D-glycerate <=> Phosphoenolpyruvate. 2-Phospho-D-glycerate <=> Phosphoenolpyruvate + H2O (R00658, EC 4.2.1.11). Catalysed by enolase 1/2/3: ENO3 (114582433), ENO2 (114587666), ENO1 (114602488); enolase 4: ENO4 (114597451).
  2-Phospho-D-glycerate <=> 3-Phospho-D-glycerate (R01518, EC 5.4.2.11). Catalysed by 2,3-bisphosphoglycerate-dependent phosphoglycerate mutase: PGAM2 (114585738), PGAM1 (114597581); bisphosphoglycerate/phosphoglycerate mutase: BPGM (114605263).
  Ammonia <=> L-Glutamine. L-Glutamine + H2O <=> L-Glutamate + Ammonia (R00256, EC 3.5.1.2, 6.3.5.5). Catalysed by glutaminase: GLS2 (114586584), GLS (114607429); carbamoyl-phosphate synthase / aspartate carbamoyltransferase / dihydroorotase: CAD.
  L-Proline <=> (S)-1-Pyrroline-5-carboxylate. L-Proline + NAD+ <=> (S)-1-Pyrroline-5-carboxylate + NADH + H+ (R01248, EC 1.5.1.2). Catalysed by pyrroline-5-carboxylate reductase: PYCR1 (114589577), PYCR3 (114600194).
  L-Proline <=> (S)-1-Pyrroline-5-carboxylate. L-Proline + NADP+ <=> (S)-1-Pyrroline-5-carboxylate + NADPH + H+ (R01251, EC 1.5.1.2). Catalysed by pyrroline-5-carboxylate reductase: PYCR1, PYCR3.
  L-Proline <=> (S)-1-Pyrroline-5-carboxylate. L-Proline + Quinone <=> (S)-1-Pyrroline-5-carboxylate + Hydroquinone (R01253, EC 1.5.5.2). Catalysed by proline dehydrogenase: PRODH (114586481).
  ATP + Glycerol <=> ADP + sn-Glycerol 3-phosphate (R00847, EC 2.7.1.30). Catalysed by glycerol kinase: GK (114596195).
  ATP + Glycerone <=> ADP + Glycerone phosphate (R01011, EC 2.7.1.29). Catalysed by triose/dihydroxyacetone kinase / FAD-AMP lyase (cyclizing): TKFC (114600735).
  ADP <=> ATP. ATP + H2O <=> ADP + Orthophosphate (R00086, EC 3.6.1.15, 3.6.1.5, 3.6.1.-). Catalysed by adenosinetriphosphatase: ENTPD2 (114589196); apyrase: ENTPD8 (114589333), ENTPD1 (114597619), ENTPD3 (114607601); nucleoside-triphosphatase: NTPCR (114594395).
  ATP + 1-Acylglycerol <=> ADP + 1-Acyl-sn-glycerol 3-phosphate (R02757, EC 2.7.1.94). Catalysed by acylglycerol kinase: AGK (114605105).
  Links 1-Acylglycerol and Glycerol. 1-Acylglycerol + H2O <=> Glycerol + Fatty acid (R01351, EC 3.1.1.23). Catalysed by acylglycerol lipase: MGLL (114591737); abhydrolase domain-containing protein 16A: ABHD16A (114592012).
  Links Glycerol and D-Glyceraldehyde. Glycerol + NAD+ <=> D-Glyceraldehyde + NADH + H+ (R01036, EC 1.1.1.21). Catalysed by aldehyde reductase: 114605229.
  Links D-Glyceraldehyde and D-Glycerate. D-Glyceraldehyde + NAD+ + H2O <=> D-Glycerate + NADH + H+ (R01752, EC 1.2.1.3). Catalysed by aldehyde dehydrogenase (NAD+): ALDH3A2, ALDH2, ALDH16A1; aldehyde dehydrogenase family 9 member A1: ALDH9A1; aldehyde dehydrogenase family 7 member A1: ALDH7A1, 114606885.
  Links Glycerol and Triacylglycerol. Glycerol + Fatty acid <=> Triacylglycerol (R01350, EC 3.1.1.34). Catalysed by lipoprotein lipase: LPL (114587743).
  Links Triacylglycerol and 1,2-Diacyl-sn-glycerol. Triacylglycerol + H2O <=> 1,2-Diacyl-sn-glycerol + Fatty acid (R02250, EC 3.1.1.3). Catalysed by bile salt-stimulated lipase: CEL (114588970); patatin-like phospholipase domain-containing protein 3: 114596884; pancreatic lipase-related protein 1: 114597455; pancreatic lipase-related protein 3: 114597456; patatin-like phospholipase domain-containing protein 2: PNPLA2 (114599534); hepatic triacylglycerol lipase: LIPC (114584548); endothelial lipase: LIPG (114606610).
  1,2-Diacyl-sn-glycerol <=> Phosphatidate. Phosphatidate + H2O <=> 1,2-Diacyl-sn-glycerol + Orthophosphate (R02239, EC 3.1.3.4). Catalysed by phospholipid phosphatase: 114587688, PLPP3 (114598944), PLPP1 (114606651); phosphatidate phosphatase LPIN: LPIN1 (114593807), LPIN3 (114599556), LPIN2 (114600712); diacylglycerol diphosphate phosphatase / phosphatidate phosphatase: PLPP5 (114585098), PLPP4 (114596819).
  Phosphatidylserine <=> Phosphatidylethanolamine. Phosphatidylserine <=> Phosphatidylethanolamine + CO2 (R02055, EC 4.1.1.65). Catalysed by phosphatidylserine decarboxylase: PISD (114586509).
  Phosphatidylethanolamine <=> Phosphatidate. Phosphatidylethanolamine + H2O <=> Ethanolamine + Phosphatidate (R02051, EC 3.1.4.4). Catalysed by phospholipase D1/2: PLD2 (114582880), PLD1 (114597981); phospholipase D3/4: 114586363, PLD3 (114603193), PLD3 (114603197), PLD4 (114606631).
  Phosphatidate <=> CDP-diacylglycerol. CTP + Phosphatidate <=> Diphosphate + CDP-diacylglycerol (R01799, EC 2.7.7.41). Catalysed by phosphatidate cytidylyltransferase: CDS2 (114602692), CDS1 (114604008).
  Phosphatidylcholine <=> Phosphatidate. Phosphatidylcholine + H2O <=> Phosphatidate + Choline (R01310, EC 3.1.4.4). Catalysed by phospholipase D1/2: PLD2, PLD1; phospholipase D3/4: 114586363, PLD3, PLD4.
  Phosphatidate <=> 1-Acyl-sn-glycerol 3-phosphate. Phosphatidate + CoA <=> 1-Acyl-sn-glycerol 3-phosphate + Acyl-CoA (R02241, EC 2.3.1.51). Catalysed by lysophosphatidate acyltransferase: 114582288, AGPAT2 (114589165), 114592117, AGPAT1 (114592357); lysocardiolipin and lysophospholipid acyltransferase: LCLAT1 (114594593); lysophospholipid acyltransferase 1/2: MBOAT2 (114593776), MBOAT1 (114600852); lysophosphatidic acid acyltransferase / lysophosphatidylinositol acyltransferase: AGPAT4 (114594314), AGPAT3 (114596136); lysophosphatidiate acyltransferase: AGPAT5 (114593733).
  1,2-Diacyl-sn-glycerol <=> Phosphatidate. ATP + 1,2-Diacyl-sn-glycerol <=> ADP + Phosphatidate (R02240, EC 2.7.1.107). Catalysed by diacylglycerol kinase (ATP): DGKE (114587312), DGKA (114587714), DGKQ (114587919), DGKZ (114596017), DGKD (114597652), DGKG (114597697), DGKH (114601069), DGKI (114605457), DGKB (114607463).
  Links Triacylglycerol and 1,2-Diacyl-sn-glycerol. Triacylglycerol + CoA <=> 1,2-Diacyl-sn-glycerol + Acyl-CoA (R02251, EC 2.3.1.20). Catalysed by diacylglycerol O-acyltransferase 1: DGAT1 (114600142); diacylglycerol O-acyltransferase 2: 114589371, DGAT2 (114595553); 2-acylglycerol O-acyltransferase 3: 114582882, 114582883, 114582884, 114583635.
  Phosphatidylcholine <=> (9Z,12Z,15Z)-Octadecatrienoic acid. Phosphatidylcholine + H2O <=> 1-Acyl-sn-glycero-3-phosphocholine + (9Z,12Z,15Z)-Octadecatrienoic acid (R07859, EC 3.1.1.4). Catalysed by secretory phospholipase A2: PLA2G10 (114584314), PROCA1 (114585631), PLA2G3 (114586516), PLA2G1B (114587051), 114595831, PLA2G12B (114597258), 114602319, 114602320, 114602934, 114602936, 114602953, PLA2G12A (114604102); phospholipase B1, membrane-associated: PLB1 (114594577); cytosolic phospholipase A2: 114581922, 114582080, 114582346, 114582772, 114582942, 114584040, 114585925, 114588340, 114589436, 114594233, 114594260, 114594270, 114594287, PLA2G4F (114594296), PLA2G4A (114598629); HRAS-like suppressor 3: 114586303, 114586305.
  Phosphatidylcholine <=> (9Z,12Z,15Z)-Octadecatrienoic acid. Phosphatidylcholine + H2O <=> 2-Acyl-sn-glycero-3-phosphocholine + (9Z,12Z,15Z)-Octadecatrienoic acid (R07860, EC 3.1.1.32). Catalysed by HRAS-like suppressor 3: 114586303, 114586305.
  Phosphatidylethanolamine <=> 1,2-Diacyl-sn-glycerol. Phosphatidylethanolamine + H2O <=> 1,2-Diacyl-sn-glycerol + Ethanolamine phosphate (R02052, EC 3.1.4.62). Catalysed by sphingomyelin synthase / ceramide phosphoethanolamine synthase / phosphatidylethanolamine phospholipase C: SGMS1 (114597274), SGMS2 (114603949), 114603950; ceramide phosphoethanolamine synthase / phosphatidylethanolamine phospholipase C: SAMD8 (114596788).
  Phosphatidylethanolamine <=> Phosphatidyl-N-methylethanolamine. S-Adenosyl-L-methionine + Phosphatidylethanolamine <=> S-Adenosyl-L-homocysteine + Phosphatidyl-N-methylethanolamine (R02056, EC 2.1.1.17). Catalysed by phosphatidylethanolamine/phosphatidyl-N-methylethanolamine N-methyltransferase: PEMT (114584482).
  Phosphatidyl-N-methylethanolamine <=> Phosphatidyl-N-dimethylethanolamine. S-Adenosyl-L-methionine + Phosphatidyl-N-methylethanolamine <=> S-Adenosyl-L-homocysteine + Phosphatidyl-N-dimethylethanolamine (R03424, EC 2.1.1.71). Catalysed by phosphatidylethanolamine/phosphatidyl-N-methylethanolamine N-methyltransferase: PEMT.
  Phosphatidyl-N-dimethylethanolamine <=> Phosphatidylcholine. S-Adenosyl-L-methionine + Phosphatidyl-N-dimethylethanolamine <=> S-Adenosyl-L-homocysteine + Phosphatidylcholine (R01320, EC 2.1.1.71). Catalysed by phosphatidylethanolamine/phosphatidyl-N-methylethanolamine N-methyltransferase: PEMT.
  Phosphatidylethanolamine <=> 1,2-Diacyl-sn-glycerol. CDP-ethanolamine + 1,2-Diacyl-sn-glycerol <=> CMP + Phosphatidylethanolamine (R02057, EC 2.7.8.1). Catalysed by ethanolaminephosphotransferase: SELENOI (114594982); choline/ethanolamine phosphotransferase: CEPT1 (114599437).
  Phosphatidylserine <=> Phosphatidylethanolamine. Phosphatidylethanolamine + L-Serine <=> Phosphatidylserine + Ethanolamine (R07376, EC 2.7.8.29). Catalysed by phosphatidylserine synthase 2: PTDSS2 (114600254).
  ADP <=> ATP. ATP + NDP <=> ADP + Nucleoside triphosphate (R00331, EC 2.7.4.6). Catalysed by nucleoside-diphosphate kinase: NME3 (114584321), 114584889, 114590001, NME1 (114590017), NME7 (114595853), NME6 (114605237); adenylate/nucleoside-diphosphate kinase: AK9 (114594028).
  L-Ornithine <=> L-Glutamate 5-semialdehyde. L-Ornithine + 2-Oxoglutarate <=> L-Glutamate 5-semialdehyde + L-Glutamate (R00667, EC 2.6.1.13). Catalysed by ornithine--oxo-acid transaminase: OAT (114597399).
  L-Glutamate 5-semialdehyde <=> L-Glutamyl 5-phosphate. L-Glutamate 5-semialdehyde + Orthophosphate + NADP+ <=> L-Glutamyl 5-phosphate + NADPH + H+ (R03313, EC 1.2.1.41). Catalysed by delta-1-pyrroline-5-carboxylate synthetase: ALDH18A1.
  L-Ornithine <=> Putrescine. L-Ornithine <=> Putrescine + CO2 (R00670, EC 4.1.1.17). Catalysed by ornithine decarboxylase: ODC1 (114593789).
  N-Methylputrescine <=> 1-Methylpyrrolinium. N-Methylputrescine + Oxygen + H+ <=> 1-Methylpyrrolinium + Hydrogen peroxide + Ammonia (R04027, EC 1.4.3.21). Catalysed by primary-amine oxidase: 114581941, AOC2, 114598145.
  S-Adenosylmethioninamine + Putrescine <=> Spermidine. S-Adenosylmethioninamine + Putrescine <=> 5'-Methylthioadenosine + Spermidine (R01920, EC 2.5.1.16). Catalysed by spermidine synthase: SRM (114602442).
  sn-Glycerol 3-phosphate <=> Glycerone phosphate. sn-Glycerol 3-phosphate + NAD+ <=> Glycerone phosphate + NADH + H+ (R00842, EC 1.1.1.8). Catalysed by glycerol-3-phosphate dehydrogenase (NAD+): GPD1 (114586891), 114604108, GPD1L (114607375).
  sn-Glycerol 3-phosphate <=> Glycerone phosphate. sn-Glycerol 3-phosphate + FAD <=> Glycerone phosphate + FADH2 (R00848, EC 1.1.5.3). Catalysed by glycerol-3-phosphate dehydrogenase: GPD2 (114605206).
  sn-Glycerol 3-phosphate <=> 1-Acyl-sn-glycerol 3-phosphate. sn-Glycerol 3-phosphate + Acyl-CoA <=> 1-Acyl-sn-glycerol 3-phosphate + CoA (R00851, EC 2.3.1.15). Catalysed by glycerol-3-phosphate O-acyltransferase 1/2: GPAM (114597482), GPAT2 (114602628); glycerol-3-phosphate O-acyltransferase 3/4: GPAT4 (114602837), GPAT3 (114604023).
  D-Ribulose 5-phosphate <=> D-Xylulose 5-phosphate (R01529, EC 5.1.3.1). Catalysed by ribulose-phosphate 3-epimerase: RPE (114583604).
  4-Hydroxy-3-polyprenylbenzoate <=> 3,4-Dihydroxy-5-polyprenylbenzoate. 4-Hydroxy-3-polyprenylbenzoate + 2 Reduced [2Fe-2S] ferredoxin + Oxygen + 2 H+ <=> 3,4-Dihydroxy-5-polyprenylbenzoate + 2 Oxidized [2Fe-2S] ferredoxin + H2O (R08770, EC 1.14.15.45). Catalysed by 4-hydroxy-3-polyprenylbenzoate 5-hydroxylase / 2-methoxy-6-polyprenylphenol 4-hydroxylase: COQ6 (114592109).
  3,4-Dihydroxy-5-polyprenylbenzoate <=> 3-Methoxy-4-hydroxy-5-polyprenylbenzoate. 3,4-Dihydroxy-5-polyprenylbenzoate + S-Adenosyl-L-methionine <=> 3-Methoxy-4-hydroxy-5-polyprenylbenzoate + S-Adenosyl-L-homocysteine (R08771, EC 2.1.1.114). Catalysed by polyprenyldihydroxybenzoate methyltransferase / 3-demethylubiquinol 3-O-methyltransferase: COQ3 (114593982).
  3-Methoxy-4-hydroxy-5-polyprenylbenzoate <=> 2-Polyprenyl-6-methoxyphenol. 3-Methoxy-4-hydroxy-5-polyprenylbenzoate <=> 2-Polyprenyl-6-methoxyphenol + CO2 (R08772, EC 4.1.1.130). Catalysed by 4-hydroxy-3-methoxy-5-polyprenylbenzoate decarboxylase: COQ4 (114588945).
  2-Polyprenyl-6-methoxyphenol <=> 2-Polyprenyl-6-methoxy-1,4-benzoquinone. 2-Polyprenyl-6-methoxyphenol + Oxygen <=> 2-Polyprenyl-6-methoxy-1,4-benzoquinone + H2O (R08773, EC 1.14.13.-). Catalysed by 4-hydroxy-3-polyprenylbenzoate 5-hydroxylase / 2-methoxy-6-polyprenylphenol 4-hydroxylase: COQ6.
  2-Polyprenyl-6-methoxy-1,4-benzoquinone <=> 2-Polyprenyl-3-methyl-6-methoxy-1,4-benzoquinone. 2-Polyprenyl-6-methoxy-1,4-benzoquinone + S-Adenosyl-L-methionine <=> 2-Polyprenyl-3-methyl-6-methoxy-1,4-benzoquinone + S-Adenosyl-L-homocysteine (R08774). Catalysed by 2-methoxy-6-polyprenyl-1,4-benzoquinol methylase: COQ5.
  2-Polyprenyl-3-methyl-6-methoxy-1,4-benzoquinone <=> 2-Polyprenyl-3-methyl-5-hydroxy-6-methoxy-1,4-benzoquinone. 2-Polyprenyl-3-methyl-6-methoxy-1,4-benzoquinone + Reduced acceptor + Oxygen <=> 2-Polyprenyl-3-methyl-5-hydroxy-6-methoxy-1,4-benzoquinone + Acceptor + H2O (R08775, EC 1.14.13.-). Catalysed by 3-demethoxyubiquinol 3-hydroxylase: COQ7.
  2-Polyprenyl-3-methyl-5-hydroxy-6-methoxy-1,4-benzoquinone <=> Ubiquinone. 2-Polyprenyl-3-methyl-5-hydroxy-6-methoxy-1,4-benzoquinone + S-Adenosyl-L-methionine <=> Ubiquinone + S-Adenosyl-L-homocysteine (R08781, EC 2.1.1.64). Catalysed by polyprenyldihydroxybenzoate methyltransferase / 3-demethylubiquinol 3-O-methyltransferase: COQ3.
  2-Polyprenyl-3-methyl-6-methoxy-1,4-benzoquinone <=> 2-Polyprenyl-3-methyl-5-hydroxy-6-methoxy-1,4-benzoquinone. 2-Polyprenyl-3-methyl-6-methoxy-1,4-benzoquinone + NADH + Oxygen <=> 2-Polyprenyl-3-methyl-5-hydroxy-6-methoxy-1,4-benzoquinone + NAD+ + H2O (R13408, EC 1.14.13.253). Catalysed by 3-demethoxyubiquinone 3-hydroxylase (NADH): COQ7.
  D-Fructose 6-phosphate <=> D-Fructose 1,6-bisphosphate. ATP + D-Fructose 6-phosphate <=> ADP + D-Fructose 1,6-bisphosphate (R00756, EC 2.7.1.11). Catalysed by 6-phosphofructokinase 1: PFKM (114586390), PFKL (114597703), PFKP (114607225).
  D-Fructose 1,6-bisphosphate <=> Glycerone phosphate + D-Glyceraldehyde 3-phosphate (R01068, EC 4.1.2.13). Catalysed by fructose-bisphosphate aldolase, class I: ALDOA (114581852), ALDOC (114585662), ALDOB (114587776).
  D-Glyceraldehyde 3-phosphate <=> Glycerone phosphate (R01015, EC 5.3.1.1). Catalysed by triosephosphate isomerase (TIM): TPI1 (114587774).
  D-Glyceraldehyde 3-phosphate <=> 3-Phospho-D-glyceroyl phosphate. D-Glyceraldehyde 3-phosphate + Orthophosphate + NAD+ <=> 3-Phospho-D-glyceroyl phosphate + NADH + H+ (R01061, EC 1.2.1.12). Catalysed by glyceraldehyde 3-phosphate dehydrogenase (phosphorylating): GAPDH (114587728); glyceraldehyde-3-phosphate dehydrogenase (phosphorylating), spermatogenic: GAPDHS (114603520).
  D-Glyceraldehyde 3-phosphate + D-Fructose 6-phosphate <=> D-Erythrose 4-phosphate + D-Xylulose 5-phosphate. D-Fructose 6-phosphate + D-Glyceraldehyde 3-phosphate <=> D-Erythrose 4-phosphate + D-Xylulose 5-phosphate (R01067, EC 2.2.1.1). Catalysed by transketolase: TKT (114591682), 114600182.
  D-Glyceraldehyde 3-phosphate + Sedoheptulose 7-phosphate <=> D-Xylulose 5-phosphate + D-Ribose 5-phosphate. Sedoheptulose 7-phosphate + D-Glyceraldehyde 3-phosphate <=> D-Ribose 5-phosphate + D-Xylulose 5-phosphate (R01641, EC 2.2.1.1). Catalysed by transketolase: TKT, 114600182.
  D-Ribose 5-phosphate <=> 5-Phospho-alpha-D-ribose 1-diphosphate. ATP + D-Ribose 5-phosphate <=> AMP + 5-Phospho-alpha-D-ribose 1-diphosphate (R01049, EC 2.7.6.1). Catalysed by ribose-phosphate pyrophosphokinase: 114589258, PRPS2 (114596291).
  D-Ribose 5-phosphate <=> D-Ribulose 5-phosphate (R01056, EC 5.3.1.6). Catalysed by ribose 5-phosphate isomerase A: RPIA (114581895).
  D-Glyceraldehyde 3-phosphate + Sedoheptulose 7-phosphate <=> D-Erythrose 4-phosphate + D-Fructose 6-phosphate. Sedoheptulose 7-phosphate + D-Glyceraldehyde 3-phosphate <=> D-Erythrose 4-phosphate + D-Fructose 6-phosphate (R08575, EC 2.2.1.2). Catalysed by transaldolase: TALDO1 (114599580).
  D-Fructose 6-phosphate <=> D-Fructose 1,6-bisphosphate. D-Fructose 1,6-bisphosphate + H2O <=> D-Fructose 6-phosphate + Orthophosphate (R00762, EC 3.1.3.11). Catalysed by fructose-1,6-bisphosphatase I: 114606603, 114606778, 114606811.
  L-2-Aminoadipate <=> 2-Oxoadipate. L-2-Aminoadipate + 2-Oxoglutarate <=> 2-Oxoadipate + L-Glutamate (R01939, EC 2.6.1.39). Catalysed by kynurenine/2-aminoadipate aminotransferase: 114603887, AADAT (114604287).
  2-Oxoadipate <=> Glutaryl-CoA. 2-Oxoadipate + CoA + NAD+ <=> Glutaryl-CoA + CO2 + NADH + H+ (R01933, EC 1.2.1.-). Catalysed by dihydrolipoyl dehydrogenase: DLD; 2-oxoglutarate dehydrogenase E2 component (dihydrolipoamide succinyltransferase): DLST; 2-oxoadipate dehydrogenase E1 component: DHTKD1 (114605061).
